Fatty acid metabolism - Chlamydia crocodili
KEGG pathway ccrd01212
Organism: Chlamydia crocodili (Prokaryotes > Bacteria > Chlamydiota > Chlamydia)
The steps and any description are KEGG's general ones. This genome's genes are matched to them by orthology.
Only part of this genome's gene assignments is listed here.
Class: Pathway map

Fatty acid biosynthesis, elongation (module M00083, complete in this genome)
1) Acetyl-[acyl-carrier protein] + Malonyl-[acyl-carrier protein] => Acetoacetyl-[acp]. Acetyl-[acyl-carrier protein] + Malonyl-[acyl-carrier protein] <=> Acetoacetyl-[acp] + CO2 + Acyl-carrier protein (R04355, EC 2.3.1.179). Catalysed by 3-oxoacyl-[acyl-carrier-protein] synthase II: fabF (H9Q19_01560).
2) Acetoacetyl-[acp] => (3R)-3-Hydroxybutanoyl-[acyl-carrier protein]. (3R)-3-Hydroxybutanoyl-[acyl-carrier protein] + NADP+ <=> Acetoacetyl-[acp] + NADPH + H+ (R04533, EC 1.1.1.100). Catalysed by 3-oxoacyl-[acyl-carrier protein] reductase: H9Q19_00845, fabG (H9Q19_04920).
3) (3R)-3-Hydroxybutanoyl-[acyl-carrier protein] => But-2-enoyl-[acyl-carrier protein]. (3R)-3-Hydroxybutanoyl-[acyl-carrier protein] <=> But-2-enoyl-[acyl-carrier protein] + H2O (R04428, EC 4.2.1.59). Catalysed by 3-hydroxyacyl-[acyl-carrier-protein] dehydratase: fabZ (H9Q19_02870).
4) But-2-enoyl-[acyl-carrier protein] => Butyryl-[acp]. Butyryl-[acp] + NAD+ <=> But-2-enoyl-[acyl-carrier protein] + NADH + H+ (R04429, EC 1.3.1.9). Catalysed by enoyl-[acyl-carrier protein] reductase I: H9Q19_04420. Alternatively: Butyryl-[acp] + NADP+ <=> But-2-enoyl-[acyl-carrier protein] + NADPH + H+ (R04430, EC 1.3.1.10). Catalysed by enoyl-[acyl-carrier protein] reductase I: H9Q19_04420.
5) Butyryl-[acp] + Malonyl-[acyl-carrier protein] => 3-Oxohexanoyl-[acp]. Butyryl-[acp] + Malonyl-[acyl-carrier protein] <=> 3-Oxohexanoyl-[acp] + CO2 + Acyl-carrier protein (R04952, EC 2.3.1.179). Catalysed by 3-oxoacyl-[acyl-carrier-protein] synthase II: fabF.
6) 3-Oxohexanoyl-[acp] => (3R)-3-Hydroxyhexanoyl-[acyl-carrier protein]. (3R)-3-Hydroxyhexanoyl-[acyl-carrier protein] + NADP+ <=> 3-Oxohexanoyl-[acp] + NADPH + H+ (R04953, EC 1.1.1.100). Catalysed by 3-oxoacyl-[acyl-carrier protein] reductase: H9Q19_00845, fabG.
7) (3R)-3-Hydroxyhexanoyl-[acyl-carrier protein] => trans-Hex-2-enoyl-[acp]. (3R)-3-Hydroxyhexanoyl-[acyl-carrier protein] <=> trans-Hex-2-enoyl-[acp] + H2O (R04954, EC 4.2.1.59). Catalysed by 3-hydroxyacyl-[acyl-carrier-protein] dehydratase: fabZ.
8) trans-Hex-2-enoyl-[acp] => Hexanoyl-[acp]. Hexanoyl-[acp] + NAD+ <=> trans-Hex-2-enoyl-[acp] + NADH + H+ (R04955, EC 1.3.1.9). Catalysed by enoyl-[acyl-carrier protein] reductase I: H9Q19_04420. Alternatively: Hexanoyl-[acp] + NADP+ <=> trans-Hex-2-enoyl-[acp] + NADPH + H+ (R04956, EC 1.3.1.10). Catalysed by enoyl-[acyl-carrier protein] reductase I: H9Q19_04420.
9) Hexanoyl-[acp] + Malonyl-[acyl-carrier protein] => 3-Oxooctanoyl-[acp]. Hexanoyl-[acp] + Malonyl-[acyl-carrier protein] <=> 3-Oxooctanoyl-[acp] + CO2 + Acyl-carrier protein (R04957, EC 2.3.1.179). Catalysed by 3-oxoacyl-[acyl-carrier-protein] synthase II: fabF.
10) 3-Oxooctanoyl-[acp] => (3R)-3-Hydroxyoctanoyl-[acyl-carrier protein]. (3R)-3-Hydroxyoctanoyl-[acyl-carrier protein] + NADP+ <=> 3-Oxooctanoyl-[acp] + NADPH + H+ (R04536, EC 1.1.1.100). Catalysed by 3-oxoacyl-[acyl-carrier protein] reductase: H9Q19_00845, fabG.
11) (3R)-3-Hydroxyoctanoyl-[acyl-carrier protein] => trans-Oct-2-enoyl-[acp]. (3R)-3-Hydroxyoctanoyl-[acyl-carrier protein] <=> trans-Oct-2-enoyl-[acp] + H2O (R04537, EC 4.2.1.59). Catalysed by 3-hydroxyacyl-[acyl-carrier-protein] dehydratase: fabZ.
12) trans-Oct-2-enoyl-[acp] => Octanoyl-[acp]. Octanoyl-[acp] + NAD+ <=> trans-Oct-2-enoyl-[acp] + NADH + H+ (R04958, EC 1.3.1.9). Catalysed by enoyl-[acyl-carrier protein] reductase I: H9Q19_04420. Alternatively: Octanoyl-[acp] + NADP+ <=> trans-Oct-2-enoyl-[acp] + NADPH + H+ (R04959, EC 1.3.1.10). Catalysed by enoyl-[acyl-carrier protein] reductase I: H9Q19_04420.
13) Octanoyl-[acp] + Malonyl-[acyl-carrier protein] => 3-Oxodecanoyl-[acp]. Octanoyl-[acp] + Malonyl-[acyl-carrier protein] <=> 3-Oxodecanoyl-[acp] + CO2 + Acyl-carrier protein (R04960, EC 2.3.1.179). Catalysed by 3-oxoacyl-[acyl-carrier-protein] synthase II: fabF.
14) 3-Oxodecanoyl-[acp] => (3R)-3-Hydroxydecanoyl-[acyl-carrier protein]. (3R)-3-Hydroxydecanoyl-[acyl-carrier protein] + NADP+ <=> 3-Oxodecanoyl-[acp] + NADPH (R04534, EC 1.1.1.100). Catalysed by 3-oxoacyl-[acyl-carrier protein] reductase: H9Q19_00845, fabG.
15) (3R)-3-Hydroxydecanoyl-[acyl-carrier protein] => trans-Dec-2-enoyl-[acp]. (3R)-3-Hydroxydecanoyl-[acyl-carrier protein] <=> trans-Dec-2-enoyl-[acp] + H2O (R04535, EC 4.2.1.59). Catalysed by 3-hydroxyacyl-[acyl-carrier-protein] dehydratase: fabZ.
16) trans-Dec-2-enoyl-[acp] => Decanoyl-[acp]. Decanoyl-[acp] + NAD+ <=> trans-Dec-2-enoyl-[acp] + NADH + H+ (R04961, EC 1.3.1.9). Catalysed by enoyl-[acyl-carrier protein] reductase I: H9Q19_04420. Alternatively: Decanoyl-[acp] + NADP+ <=> trans-Dec-2-enoyl-[acp] + NADPH + H+ (R04962, EC 1.3.1.10). Catalysed by enoyl-[acyl-carrier protein] reductase I: H9Q19_04420.
17) Decanoyl-[acp] + Malonyl-[acyl-carrier protein] => 3-Oxododecanoyl-[acp]. Decanoyl-[acp] + Malonyl-[acyl-carrier protein] <=> 3-Oxododecanoyl-[acp] + CO2 + Acyl-carrier protein (R04963, EC 2.3.1.179). Catalysed by 3-oxoacyl-[acyl-carrier-protein] synthase II: fabF.
18) 3-Oxododecanoyl-[acp] => (3R)-3-Hydroxydodecanoyl-[acyl-carrier protein]. (3R)-3-Hydroxydodecanoyl-[acyl-carrier protein] + NADP+ <=> 3-Oxododecanoyl-[acp] + NADPH + H+ (R04964, EC 1.1.1.100). Catalysed by 3-oxoacyl-[acyl-carrier protein] reductase: H9Q19_00845, fabG.
19) (3R)-3-Hydroxydodecanoyl-[acyl-carrier protein] => trans-Dodec-2-enoyl-[acp]. (3R)-3-Hydroxydodecanoyl-[acyl-carrier protein] <=> trans-Dodec-2-enoyl-[acp] + H2O (R04965, EC 4.2.1.59). Catalysed by 3-hydroxyacyl-[acyl-carrier-protein] dehydratase: fabZ.
20) trans-Dodec-2-enoyl-[acp] => Dodecanoyl-[acyl-carrier protein]. Dodecanoyl-[acyl-carrier protein] + NAD+ <=> trans-Dodec-2-enoyl-[acp] + NADH + H+ (R04724, EC 1.3.1.9). Catalysed by enoyl-[acyl-carrier protein] reductase I: H9Q19_04420. Alternatively: Dodecanoyl-[acyl-carrier protein] + NADP+ <=> trans-Dodec-2-enoyl-[acp] + NADPH + H+ (R04725, EC 1.3.1.10). Catalysed by enoyl-[acyl-carrier protein] reductase I: H9Q19_04420.
21) Dodecanoyl-[acyl-carrier protein] + Malonyl-[acyl-carrier protein] => 3-Oxotetradecanoyl-[acp]. Dodecanoyl-[acyl-carrier protein] + Malonyl-[acyl-carrier protein] <=> 3-Oxotetradecanoyl-[acp] + CO2 + Acyl-carrier protein (R04726, EC 2.3.1.179). Catalysed by 3-oxoacyl-[acyl-carrier-protein] synthase II: fabF.
22) 3-Oxotetradecanoyl-[acp] => (3R)-3-Hydroxytetradecanoyl-[acyl-carrier protein]. (3R)-3-Hydroxytetradecanoyl-[acyl-carrier protein] + NADP+ <=> 3-Oxotetradecanoyl-[acp] + NADPH + H+ (R04566, EC 1.1.1.100). Catalysed by 3-oxoacyl-[acyl-carrier protein] reductase: H9Q19_00845, fabG.
23) (3R)-3-Hydroxytetradecanoyl-[acyl-carrier protein] => trans-Tetradec-2-enoyl-[acp]. (3R)-3-Hydroxytetradecanoyl-[acyl-carrier protein] <=> trans-Tetradec-2-enoyl-[acp] + H2O (R04568, EC 4.2.1.59). Catalysed by 3-hydroxyacyl-[acyl-carrier-protein] dehydratase: fabZ.
24) trans-Tetradec-2-enoyl-[acp] => Tetradecanoyl-[acp]. Tetradecanoyl-[acp] + NAD+ <=> trans-Tetradec-2-enoyl-[acp] + NADH + H+ (R04966, EC 1.3.1.9). Catalysed by enoyl-[acyl-carrier protein] reductase I: H9Q19_04420. Alternatively: Tetradecanoyl-[acp] + NADP+ <=> trans-Tetradec-2-enoyl-[acp] + NADPH + H+ (R04967, EC 1.3.1.10). Catalysed by enoyl-[acyl-carrier protein] reductase I: H9Q19_04420.
25) Tetradecanoyl-[acp] + Malonyl-[acyl-carrier protein] => 3-Oxohexadecanoyl-[acp]. Tetradecanoyl-[acp] + Malonyl-[acyl-carrier protein] <=> 3-Oxohexadecanoyl-[acp] + CO2 + Acyl-carrier protein (R04968, EC 2.3.1.179). Catalysed by 3-oxoacyl-[acyl-carrier-protein] synthase II: fabF.
26) 3-Oxohexadecanoyl-[acp] => (3R)-3-Hydroxypalmitoyl-[acyl-carrier protein]. (3R)-3-Hydroxypalmitoyl-[acyl-carrier protein] + NADP+ <=> 3-Oxohexadecanoyl-[acp] + NADPH + H+ (R04543, EC 1.1.1.100). Catalysed by 3-oxoacyl-[acyl-carrier protein] reductase: H9Q19_00845, fabG.
27) (3R)-3-Hydroxypalmitoyl-[acyl-carrier protein] => trans-Hexadec-2-enoyl-[acp]. (3R)-3-Hydroxypalmitoyl-[acyl-carrier protein] <=> trans-Hexadec-2-enoyl-[acp] + H2O (R04544, EC 4.2.1.59). Catalysed by 3-hydroxyacyl-[acyl-carrier-protein] dehydratase: fabZ.
28) trans-Hexadec-2-enoyl-[acp] => Hexadecanoyl-[acp]. Hexadecanoyl-[acp] + NAD+ <=> trans-Hexadec-2-enoyl-[acp] + NADH + H+ (R04969, EC 1.3.1.9). Catalysed by enoyl-[acyl-carrier protein] reductase I: H9Q19_04420. Alternatively: Hexadecanoyl-[acp] + NADP+ <=> trans-Hexadec-2-enoyl-[acp] + NADPH + H+ (R04970, EC 1.3.1.10). Catalysed by enoyl-[acyl-carrier protein] reductase I: H9Q19_04420.

Fatty acid biosynthesis, initiation (module M00082, complete in this genome)
1) Acetyl-CoA => Malonyl-CoA. ATP + Acetyl-CoA + HCO3- <=> ADP + Orthophosphate + Malonyl-CoA (R00742, EC 6.4.1.2). Catalysed by acetyl-CoA carboxylase, biotin carboxylase subunit: accC (H9Q19_05275); acetyl-CoA carboxylase carboxyl transferase subunit alpha: H9Q19_04380; acetyl-CoA carboxylase carboxyl transferase subunit beta: H9Q19_04210; acetyl-CoA carboxylase biotin carboxyl carrier protein: accB (H9Q19_05270).
2) Malonyl-CoA => Malonyl-[acyl-carrier protein]. Malonyl-CoA + Acyl-carrier protein <=> CoA + Malonyl-[acyl-carrier protein] (R01626, EC 2.3.1.39). Catalysed by [acyl-carrier-protein] S-malonyltransferase: fabD (H9Q19_04915).
3) From the substrate of step 1: Acetyl-CoA => Acetyl-[acyl-carrier protein]. Reaction R01624.
4) Acetyl-[acyl-carrier protein] + Malonyl-[acyl-carrier protein] => Acetoacetyl-[acp]. Reaction R04355 (fabF), as in step 1 of module M00083.
* Alternative to steps 3-4: Acetyl-CoA + Malonyl-[acyl-carrier protein] => Acetoacetyl-[acp]. Acetyl-CoA + Malonyl-[acyl-carrier protein] <=> Acetoacetyl-[acp] + CoA + CO2 (R10707, EC 2.3.1.180). Catalysed by 3-oxoacyl-[acyl-carrier-protein] synthase III: H9Q19_04910.

Further reactions
* Hexadecanoyl-[acp] => 3-Oxostearoyl-[acp]. Hexadecanoyl-[acp] + Malonyl-[acyl-carrier protein] <=> 3-Oxostearoyl-[acp] + Acyl-carrier protein + CO2 (R07762, EC 2.3.1.179). Catalysed by 3-oxoacyl-[acyl-carrier-protein] synthase II: fabF.
* 3-Oxostearoyl-[acp] => (3R)-3-Hydroxyoctadecanoyl-[acyl-carrier protein]. 3-Oxostearoyl-[acp] + NADPH + H+ <=> (3R)-3-Hydroxyoctadecanoyl-[acyl-carrier protein] + NADP+ (R07763, EC 1.1.1.100). Catalysed by 3-oxoacyl-[acyl-carrier protein] reductase: H9Q19_00845, fabG.
* (3R)-3-Hydroxyoctadecanoyl-[acyl-carrier protein] => (2E)-Octadecenoyl-[acp]. (3R)-3-Hydroxyoctadecanoyl-[acyl-carrier protein] <=> (2E)-Octadecenoyl-[acp] + H2O (R07764, EC 2.3.1.-, 4.2.1.-). Catalysed by 3-hydroxyacyl-[acyl-carrier-protein] dehydratase: fabZ.
* (2E)-Octadecenoyl-[acp] => Octadecanoyl-[acyl-carrier protein]. (2E)-Octadecenoyl-[acp] + NADH + H+ <=> Octadecanoyl-[acyl-carrier protein] + NAD+ (R07765, EC 1.3.1.9). Catalysed by enoyl-[acyl-carrier protein] reductase I: H9Q19_04420.

Modules complete in this genome
* Fatty acid biosynthesis, initiation (M00082)
* Fatty acid biosynthesis, elongation (M00083)
